A KEGG organism pathway
Organism: Halorubrum sp. 2020YC2 (Prokaryotes > Archaea > Methanobacteriota > Halorubrum) (part 2 of 5)
Genes are placed on KEGG's reference pathway by orthology. The organism may not use every step.

Reaction sequence 16
3. Isopentenyldehydrorhodopin <=> Dihydrobisanhydrobacterioruberin. Dimethylallyl diphosphate + Isopentenyldehydrorhodopin + H2O <=> Dihydrobisanhydrobacterioruberin + Diphosphate (R12286, EC 2.5.1.150). Catalysed by lycopene elongase/hydratase (dihydrobisanhydrobacterioruberin-forming): KI388_07985.
4. Dihydrobisanhydrobacterioruberin <=> Bisanhydrobacterioruberin. Dihydrobisanhydrobacterioruberin + Acceptor <=> Bisanhydrobacterioruberin + Reduced acceptor (R12709, EC 1.3.99.37). Catalysed by 1-hydroxy-2-isopentenylcarotenoid 3,4-desaturase: crtI.
5. Bisanhydrobacterioruberin <=> Monoanhydrobacterioruberin. Monoanhydrobacterioruberin <=> Bisanhydrobacterioruberin + H2O (R12712, EC 4.2.1.161). Catalysed by bisanhydrobacterioruberin hydratase: KI388_07980.
6. Monoanhydrobacterioruberin <=> Bacterioruberin. Bacterioruberin <=> Monoanhydrobacterioruberin + H2O (R12711, EC 4.2.1.161). Catalysed by bisanhydrobacterioruberin hydratase: KI388_07980.

Reaction sequence 17
1. UMP <=> UDP. ATP + UMP <=> ADP + UDP (R00158, EC 2.7.4.22). Catalysed by uridylate kinase: pyrH (KI388_11655).
2. UDP <=> UTP. ATP + UDP <=> ADP + UTP (R00156, EC 2.7.4.6). Catalysed by nucleoside-diphosphate kinase: ndk.
3. UTP <=> CTP. ATP + UTP + Ammonia <=> ADP + Orthophosphate + CTP (R00571, EC 6.3.4.2). Catalysed by CTP synthase: KI388_11715. Alternatively: ATP + UTP + L-Glutamine + H2O <=> ADP + Orthophosphate + CTP + L-Glutamate (R00573, EC 6.3.4.2). Catalysed by CTP synthase: KI388_11715.
4. CTP <=> CDP. ATP + CDP <=> ADP + CTP (R00570, EC 2.7.4.6). Catalysed by nucleoside-diphosphate kinase: ndk.

Reaction sequence 18
1. L-Glutamate <=> LysW-L-glutamate. L-Glutamate + alpha-Aminoadipate carrier protein LysW + ATP <=> LysW-L-glutamate + ADP + Orthophosphate (R10929, EC 6.3.2.60). Catalysed by glutamate---[amino group carrier protein] ligase: lysX (KI388_13080).
2. LysW-L-glutamate <=> LysW-L-glutamyl 5-phosphate. LysW-L-glutamate + ATP <=> LysW-L-glutamyl 5-phosphate + ADP (R10930, EC 2.7.2.19). Catalysed by [amino group carrier protein]-L-2-aminoadipate/L-glutamate 6-kinase: KI388_13090.
3. LysW-L-glutamyl 5-phosphate <=> LysW-L-glutamate 5-semialdehyde. LysW-L-glutamyl 5-phosphate + NADPH + H+ <=> LysW-L-glutamate 5-semialdehyde + NADP+ + Orthophosphate (R10931, EC 1.2.1.106). Catalysed by [amino group carrier protein]-6-phospho-L-2-aminoadipate/5-phospho-L-glutamate reductase: argC (KI388_13085).
4. LysW-L-glutamate 5-semialdehyde <=> LysW-L-ornithine. LysW-L-glutamate 5-semialdehyde + L-Glutamate <=> LysW-L-ornithine + 2-Oxoglutarate (R10932, EC 2.6.1.-). Catalysed by [amino-group carrier protein]-gamma-(L-lysyl/L-ornithyl)-L-glutamate aminotransferase: KI388_13095.
5. LysW-L-ornithine <=> L-Ornithine. LysW-L-ornithine + H2O <=> L-Ornithine + alpha-Aminoadipate carrier protein LysW (R10933, EC 3.5.1.132). Catalysed by [amino group carrier protein]-lysine/ornithine hydrolase: KI388_13100.

Reaction sequence 19 (genes listed for only part of it)
1. D-Galactonate <=> 2-Dehydro-3-deoxy-D-galactonate. D-Galactonate <=> 2-Dehydro-3-deoxy-D-galactonate + H2O (R03033, EC 4.2.1.140, 4.2.1.6). Catalysed by galactonate dehydratase: dgoD (KI388_01225); gluconate/galactonate dehydratase: KI388_05945.
2. 2-Dehydro-3-deoxy-D-galactonate <=> 2-Dehydro-3-deoxy-6-phospho-D-galactonate. Reaction R03387. No gene is listed for this step.
3. 2-Dehydro-3-deoxy-6-phospho-D-galactonate <=> D-Glyceraldehyde 3-phosphate. 2-Dehydro-3-deoxy-6-phospho-D-galactonate <=> Pyruvate + D-Glyceraldehyde 3-phosphate (R01064, EC 4.1.2.55). Catalysed by 2-dehydro-3-deoxy-phosphogluconate/2-dehydro-3-deoxy-6-phosphogalactonate aldolase: KI388_01230, eda.
4. D-Glyceraldehyde 3-phosphate <=> 3-Phospho-D-glyceroyl phosphate. Reaction R01061 (gap, KI388_07820), as in step 2 of reaction sequence 7. Alternatively: Reaction R01063 (KI388_07820), as in step 2 of reaction sequence 7.
5. 3-Phospho-D-glyceroyl phosphate <=> 3-Phospho-D-glycerate. Reaction R01512 (KI388_12480), as in step 3 of reaction sequence 7.

Reaction sequence 20
1. IMP <=> N6-(1,2-Dicarboxyethyl)-AMP. GTP + IMP + L-Aspartate <=> GDP + Orthophosphate + N6-(1,2-Dicarboxyethyl)-AMP (R01135, EC 6.3.4.4). Catalysed by adenylosuccinate synthase: KI388_05160.
2. N6-(1,2-Dicarboxyethyl)-AMP <=> AMP. N6-(1,2-Dicarboxyethyl)-AMP <=> Fumarate + AMP (R01083, EC 4.3.2.2). Catalysed by adenylosuccinate lyase: purB.
3. AMP <=> ADP. ATP + AMP <=> 2 ADP (R00127, EC 2.7.4.3). Catalysed by adenylate kinase: KI388_10930, KI388_12225; adenylate kinase: KI388_05100.
4. ADP <=> ATP. ATP + NDP <=> ADP + Nucleoside triphosphate (R00331, EC 2.7.4.6). Catalysed by nucleoside-diphosphate kinase: ndk.

Reaction sequence 21
1. Pyruvate <=> (R)-2-Methylmalate. Acetyl-CoA + Pyruvate + H2O <=> (R)-2-Methylmalate + CoA (R07399, EC 2.3.3.21). Catalysed by (R)-citramalate synthase: KI388_15095.
2. (R)-2-Methylmalate <=> 2-Methylmaleate. (R)-2-Methylmalate <=> 2-Methylmaleate + H2O (R03896, EC 4.2.1.35). Catalysed by 3-isopropylmalate/(R)-2-methylmalate dehydratase large subunit: leuC (KI388_03695); 3-isopropylmalate/(R)-2-methylmalate dehydratase small subunit: leuD (KI388_03700).
3. 2-Methylmaleate <=> D-erythro-3-Methylmalate. 2-Methylmaleate + H2O <=> D-erythro-3-Methylmalate (R03898, EC 4.2.1.35). Catalysed by 3-isopropylmalate/(R)-2-methylmalate dehydratase large subunit: leuC; 3-isopropylmalate/(R)-2-methylmalate dehydratase small subunit: leuD.
4. D-erythro-3-Methylmalate <=> 2-Oxobutanoate. 2-Oxobutanoate + CO2 + NADH + H+ <=> D-erythro-3-Methylmalate + NAD+ (R00994, EC 1.1.1.85). Catalysed by 3-isopropylmalate dehydrogenase: KI388_03705.

Reaction sequence 22
1. Glycine + Lipoylprotein <=> [Protein]-S8-aminomethyldihydrolipoyllysine + CO2 (R03425, EC 1.4.4.2). Catalysed by glycine cleavage system P protein (glycine dehydrogenase) subunit 1: gcvPA (KI388_08915); glycine cleavage system P protein (glycine dehydrogenase) subunit 2: gcvPB (KI388_08920).
2. [Protein]-S8-aminomethyldihydrolipoyllysine + Tetrahydrofolate <=> Dihydrolipoylprotein + 5,10-Methylenetetrahydrofolate + Ammonia (R04125, EC 2.1.2.10). Catalysed by glycine cleavage system T protein (aminomethyltransferase): KI388_00695, KI388_05435.
3. Dihydrolipoylprotein <=> Lipoylprotein. Dihydrolipoylprotein + NAD+ <=> Lipoylprotein + NADH + H+ (R03815, EC 1.8.1.4). Catalysed by dihydrolipoyl dehydrogenase: lpdA.
4. From the substrate of step 2: Glycine + Tetrahydrofolate <=> Ammonia + 5,10-Methylenetetrahydrofolate. Glycine + Tetrahydrofolate + NAD+ <=> 5,10-Methylenetetrahydrofolate + Ammonia + CO2 + NADH + H+ (R01221, EC 1.4.1.27). Catalysed by glycine cleavage system P protein (glycine dehydrogenase) subunit 1: gcvPA; glycine cleavage system P protein (glycine dehydrogenase) subunit 2: gcvPB; dihydrolipoyl dehydrogenase: lpdA; glycine cleavage system T protein (aminomethyltransferase): KI388_00695, KI388_05435; glycine cleavage system H protein: gcvH (KI388_08910).

Reaction sequence 23
1. 3-Methyl-2-oxobutanoic acid + Acetyl-CoA <=> alpha-Isopropylmalate. alpha-Isopropylmalate + CoA <=> Acetyl-CoA + 3-Methyl-2-oxobutanoic acid + H2O (R01213, EC 2.3.3.13). Catalysed by 2-isopropylmalate synthase: KI388_03675.
2. alpha-Isopropylmalate => (2R,3S)-3-Isopropylmalate. alpha-Isopropylmalate <=> 2-Isopropylmaleate + H2O (R03968, EC 4.2.1.33). Catalysed by 3-isopropylmalate/(R)-2-methylmalate dehydratase large subunit: leuC; 3-isopropylmalate/(R)-2-methylmalate dehydratase small subunit: leuD. Then: (2R,3S)-3-Isopropylmalate <=> 2-Isopropylmaleate + H2O (R04001, EC 4.2.1.33). Catalysed by 3-isopropylmalate/(R)-2-methylmalate dehydratase large subunit: leuC; 3-isopropylmalate/(R)-2-methylmalate dehydratase small subunit: leuD.
3. (2R,3S)-3-Isopropylmalate <=> 4-Methyl-2-oxopentanoate. (2R,3S)-3-Isopropylmalate + NAD+ <=> (2S)-2-Isopropyl-3-oxosuccinate + NADH + H+ (R04426, EC 1.1.1.85). Catalysed by 3-isopropylmalate dehydrogenase: KI388_03705. Then: 4-Methyl-2-oxopentanoate + CO2 <=> (2S)-2-Isopropyl-3-oxosuccinate (R01652). Non-enzymatic.

Reaction sequence 24
1. Siroheme <=> 12,18-Didecarboxysiroheme. Siroheme <=> 12,18-Didecarboxysiroheme + 2 CO2 (R12000, EC 4.1.1.111). Catalysed by siroheme decarboxylase: KI388_04160, KI388_14255.
2. 12,18-Didecarboxysiroheme <=> Fe-coproporphyrin III (R12001). Catalysed by Fe-coproporphyrin III synthase: KI388_09580.
3. Fe-coproporphyrin III <=> Heme. Fe-coproporphyrin III + 2 S-Adenosyl-L-methionine <=> Heme + 2 CO2 + 2 5'-Deoxyadenosine + 2 L-Methionine (R12002, EC 1.3.98.6). Catalysed by AdoMet-dependent heme synthase: KI388_04780. Alternatively: Fe-coproporphyrin III + 2 Hydrogen peroxide <=> Heme + 2 CO2 + 4 H2O (R11522, EC 1.3.98.5). Catalysed by hydrogen peroxide-dependent heme synthase: KI388_10905.

Reaction sequence 25
1. D-Fructose 6-phosphate <=> D-Glucosamine 6-phosphate. L-Glutamine + D-Fructose 6-phosphate <=> L-Glutamate + D-Glucosamine 6-phosphate (R00768, EC 2.6.1.16). Catalysed by glutamine---fructose-6-phosphate transaminase (isomerizing): glmS (KI388_04405).
2. D-Glucosamine 6-phosphate <=> alpha-D-Glucosamine 1-phosphate. alpha-D-Glucosamine 1-phosphate <=> D-Glucosamine 6-phosphate (R02060, EC 5.4.2.10). Catalysed by phosphoglucosamine mutase: glmM (KI388_04350).
3. alpha-D-Glucosamine 1-phosphate <=> N-Acetyl-alpha-D-glucosamine 1-phosphate. Acetyl-CoA + alpha-D-Glucosamine 1-phosphate <=> CoA + N-Acetyl-alpha-D-glucosamine 1-phosphate (R05332, EC 2.3.1.157). Catalysed by UDP-N-acetylglucosamine diphosphorylase / glucose-1-phosphate thymidylyltransferase / UDP-N-acetylgalactosamine diphosphorylase / glucosamine-1-phosphate N-acetyltransferase / galactosamine-1-phosphate N-acetyltransferase: KI388_04345.
4. N-Acetyl-alpha-D-glucosamine 1-phosphate <=> UDP-N-acetyl-alpha-D-glucosamine. UTP + N-Acetyl-alpha-D-glucosamine 1-phosphate <=> Diphosphate + UDP-N-acetyl-alpha-D-glucosamine (R00416, EC 2.7.7.23). Catalysed by UDP-N-acetylglucosamine diphosphorylase / glucose-1-phosphate thymidylyltransferase / UDP-N-acetylgalactosamine diphosphorylase / glucosamine-1-phosphate N-acetyltransferase / galactosamine-1-phosphate N-acetyltransferase: KI388_04345.

Reaction sequence 26
1. 5-(2-Hydroxyethyl)-4-methylthiazole <=> 4-Methyl-5-(2-phosphooxyethyl)thiazole. ATP + 5-(2-Hydroxyethyl)-4-methylthiazole <=> ADP + 4-Methyl-5-(2-phosphooxyethyl)thiazole (R04448, EC 2.7.1.50). Catalysed by hydroxyethylthiazole kinase: thiM (KI388_08000).
2. New starting compound: 4-Amino-5-hydroxymethyl-2-methylpyrimidine <=> 4-Amino-2-methyl-5-(phosphooxymethyl)pyrimidine. ATP + 4-Amino-5-hydroxymethyl-2-methylpyrimidine <=> ADP + 4-Amino-2-methyl-5-(phosphooxymethyl)pyrimidine (R03471, EC 2.7.1.49). Catalysed by hydroxymethylpyrimidine kinase / phosphomethylpyrimidine kinase / thiamine-phosphate diphosphorylase: thiD (KI388_14085).
3. 4-Amino-2-methyl-5-(phosphooxymethyl)pyrimidine <=> 4-Amino-5-hydroxymethyl-2-methylpyrimidine diphosphate. ATP + 4-Amino-2-methyl-5-(phosphooxymethyl)pyrimidine <=> ADP + 4-Amino-5-hydroxymethyl-2-methylpyrimidine diphosphate (R04509, EC 2.7.4.7). Catalysed by hydroxymethylpyrimidine kinase / phosphomethylpyrimidine kinase / thiamine-phosphate diphosphorylase: thiD.
4. 4-Amino-5-hydroxymethyl-2-methylpyrimidine diphosphate + 4-Methyl-5-(2-phosphooxyethyl)thiazole <=> Thiamin monophosphate. 4-Amino-5-hydroxymethyl-2-methylpyrimidine diphosphate + 4-Methyl-5-(2-phosphooxyethyl)thiazole <=> Diphosphate + Thiamin monophosphate (R03223, EC 2.5.1.3). Catalysed by thiamine-phosphate pyrophosphorylase: thiE (KI388_08005); hydroxymethylpyrimidine kinase / phosphomethylpyrimidine kinase / thiamine-phosphate diphosphorylase: thiD.

Reaction sequence 27
1. Dimethylallyl diphosphate + Isopentenyl diphosphate <=> Geranyl diphosphate. Dimethylallyl diphosphate + Isopentenyl diphosphate <=> Diphosphate + Geranyl diphosphate (R01658, EC 2.5.1.1). Catalysed by geranylgeranyl diphosphate synthase, type I: KI388_00400, KI388_10430.
2. Geranyl diphosphate + Isopentenyl diphosphate <=> trans,trans-Farnesyl diphosphate. Geranyl diphosphate + Isopentenyl diphosphate <=> Diphosphate + trans,trans-Farnesyl diphosphate (R02003, EC 2.5.1.10). Catalysed by geranylgeranyl diphosphate synthase, type I: KI388_00400, KI388_10430.
3. trans,trans-Farnesyl diphosphate + Isopentenyl diphosphate <=> Geranylgeranyl diphosphate. trans,trans-Farnesyl diphosphate + Isopentenyl diphosphate <=> Diphosphate + Geranylgeranyl diphosphate (R02061, EC 2.5.1.29). Catalysed by geranylgeranyl diphosphate synthase, type I: KI388_00400, KI388_10430.

Reaction sequence 28
1. L-Glutamate <=> L-Glutamyl 5-phosphate. ATP + L-Glutamate <=> ADP + L-Glutamyl 5-phosphate (R00239, EC 2.7.2.11). Catalysed by glutamate 5-kinase: proB (KI388_05485).
2. L-Glutamyl 5-phosphate <=> L-Glutamate 5-semialdehyde. L-Glutamate 5-semialdehyde + Orthophosphate + NADP+ <=> L-Glutamyl 5-phosphate + NADPH + H+ (R03313, EC 1.2.1.41). Catalysed by glutamate-5-semialdehyde dehydrogenase: KI388_05490.
3. L-Glutamate 5-semialdehyde <=> (S)-1-Pyrroline-5-carboxylate. L-Glutamate 5-semialdehyde <=> (S)-1-Pyrroline-5-carboxylate + H2O (R03314). Non-enzymatic.
4. (S)-1-Pyrroline-5-carboxylate <=> L-Proline. L-Proline + NADP+ <=> (S)-1-Pyrroline-5-carboxylate + NADPH + H+ (R01251, EC 1.5.1.2). Catalysed by pyrroline-5-carboxylate reductase: proC (KI388_05480).

Reaction sequence 29
1. Propanoyl-CoA <=> (S)-Methylmalonyl-CoA. ATP + Propanoyl-CoA + HCO3- <=> ADP + Orthophosphate + (S)-Methylmalonyl-CoA (R01859, EC 6.4.1.3). Catalysed by acetyl-CoA/propionyl-CoA/long-chain acyl-CoA carboxylase, biotin carboxylase, biotin carboxyl carrier protein: KI388_11870; acetyl-CoA/propionyl-CoA carboxylase carboxyl transferase subunit: KI388_11855; acetyl-CoA/propionyl-CoA carboxylase, PccX subunit: KI388_11860.
2. (S)-Methylmalonyl-CoA <=> (R)-Methylmalonyl-CoA. (R)-Methylmalonyl-CoA <=> (S)-Methylmalonyl-CoA (R02765, EC 5.1.99.1). Catalysed by methylmalonyl-CoA/ethylmalonyl-CoA epimerase: mce (KI388_05035).
3. (R)-Methylmalonyl-CoA <=> Succinyl-CoA (R00833, EC 5.4.99.2). Catalysed by methylmalonyl-CoA mutase, N-terminal domain: KI388_03010, KI388_05050; methylmalonyl-CoA mutase, C-terminal domain: KI388_00890.

Reaction sequence 30
1. Pyruvate + Thiamin diphosphate => 2-(alpha-Hydroxyethyl)thiamine diphosphate. Pyruvate + Thiamin diphosphate <=> 2-(alpha-Hydroxyethyl)thiamine diphosphate + CO2 (R00014, EC 1.2.4.1, 2.2.1.6). Catalysed by pyruvate dehydrogenase E1 component subunit alpha: KI388_02665, pdhA (KI388_14325); pyruvate dehydrogenase E1 component subunit beta: KI388_14330; acetolactate synthase I/II/III large subunit: ilvB, KI388_06905; acetolactate synthase I/III small subunit: ilvN.
2. 2-(alpha-Hydroxyethyl)thiamine diphosphate + Enzyme N6-(lipoyl)lysine <=> [Dihydrolipoyllysine-residue acetyltransferase] S-acetyldihydrolipoyllysine + Thiamin diphosphate (R03270, EC 1.2.4.1). Catalysed by pyruvate dehydrogenase E1 component subunit alpha: KI388_02665, pdhA; pyruvate dehydrogenase E1 component subunit beta: KI388_14330.
3. [Dihydrolipoyllysine-residue acetyltransferase] S-acetyldihydrolipoyllysine => Acetyl-CoA + Enzyme N6-(dihydrolipoyl)lysine. Acetyl-CoA + Enzyme N6-(dihydrolipoyl)lysine <=> CoA + [Dihydrolipoyllysine-residue acetyltransferase] S-acetyldihydrolipoyllysine (R02569, EC 2.3.1.12). Catalysed by pyruvate dehydrogenase E2 component (dihydrolipoyllysine-residue acetyltransferase): KI388_14335.
- Alternative to steps 1-3: Pyruvate <=> Acetyl-CoA. Pyruvate + CoA + NAD+ <=> Acetyl-CoA + CO2 + NADH + H+ (R00209, EC 1.2.1.104). Catalysed by pyruvate dehydrogenase E1 component subunit alpha: KI388_02665, pdhA; pyruvate dehydrogenase E1 component subunit beta: KI388_14330; dihydrolipoyl dehydrogenase: lpdA; pyruvate dehydrogenase E2 component (dihydrolipoyllysine-residue acetyltransferase): KI388_14335. Alternatively: 2 Reduced ferredoxin + Acetyl-CoA + CO2 + 2 H+ <=> 2 Oxidized ferredoxin + Pyruvate + CoA (R01196, EC 1.2.7.1, 1.2.7.11). Catalysed by pyruvate ferredoxin oxidoreductase alpha subunit: KI388_02450; pyruvate ferredoxin oxidoreductase beta subunit: KI388_02445; 2-oxoglutarate/2-oxoacid ferredoxin oxidoreductase subunit alpha: KI388_02320; 2-oxoglutarate/2-oxoacid ferredoxin oxidoreductase subunit beta: KI388_02315.
4. Enzyme N6-(dihydrolipoyl)lysine <=> Enzyme N6-(lipoyl)lysine. Reaction R07618 (lpdA), as in step 6 of reaction sequence 1.

Reaction sequence 31
1. Carbamoyl phosphate + L-Ornithine <=> L-Citrulline. Carbamoyl phosphate + L-Ornithine <=> Orthophosphate + L-Citrulline (R01398, EC 2.1.3.3). Catalysed by ornithine carbamoyltransferase: argF (KI388_13105).
2. L-Citrulline + L-Aspartate <=> N-(L-Arginino)succinate. ATP + L-Citrulline + L-Aspartate <=> AMP + Diphosphate + N-(L-Arginino)succinate (R01954, EC 6.3.4.5). Catalysed by argininosuccinate synthase: KI388_13065.
3. N-(L-Arginino)succinate <=> L-Arginine + Fumarate. N-(L-Arginino)succinate <=> Fumarate + L-Arginine (R01086, EC 4.3.2.1). Catalysed by argininosuccinate lyase: argH (KI388_13070).

Reaction sequence 32 (genes listed for only part of it)
1. Palmitoyl-CoA <=> trans-Hexadec-2-enoyl-CoA. Palmitoyl-CoA + FAD <=> trans-Hexadec-2-enoyl-CoA + FADH2 (R01279, EC 1.3.8.7). Catalysed by acyl-CoA dehydrogenase: KI388_05190.
2. trans-Hexadec-2-enoyl-CoA <=> (S)-3-Hydroxyhexadecanoyl-CoA. Reaction R04738. No gene is listed for this step.
3. (S)-3-Hydroxyhexadecanoyl-CoA <=> 3-Oxopalmitoyl-CoA. Reaction R04737. No gene is listed for this step.
4. 3-Oxopalmitoyl-CoA <=> Tetradecanoyl-CoA + Acetyl-CoA. Tetradecanoyl-CoA + Acetyl-CoA <=> CoA + 3-Oxopalmitoyl-CoA (R03991, EC 2.3.1.16). Catalysed by acetyl-CoA acyltransferase: KI388_07870.
5. Tetradecanoyl-CoA <=> trans-Tetradec-2-enoyl-CoA. Tetradecanoyl-CoA + FAD <=> trans-Tetradec-2-enoyl-CoA + FADH2 (R03990, EC 1.3.8.7). Catalysed by acyl-CoA dehydrogenase: KI388_05190.
6. trans-Tetradec-2-enoyl-CoA <=> (S)-3-Hydroxytetradecanoyl-CoA. Reaction R04740. No gene is listed for this step.
7. (S)-3-Hydroxytetradecanoyl-CoA <=> 3-Oxotetradecanoyl-CoA. Reaction R04739. No gene is listed for this step.
8. 3-Oxotetradecanoyl-CoA <=> Lauroyl-CoA + Acetyl-CoA. Lauroyl-CoA + Acetyl-CoA <=> CoA + 3-Oxotetradecanoyl-CoA (R03858, EC 2.3.1.16). Catalysed by acetyl-CoA acyltransferase: KI388_07870.
9. Lauroyl-CoA <=> 2-trans-Dodecenoyl-CoA. Lauroyl-CoA + FAD <=> 2-trans-Dodecenoyl-CoA + FADH2 (R03857, EC 1.3.8.7). Catalysed by acyl-CoA dehydrogenase: KI388_05190.
10. 2-trans-Dodecenoyl-CoA <=> (S)-3-Hydroxydodecanoyl-CoA. Reaction R04170. No gene is listed for this step.
11. (S)-3-Hydroxydodecanoyl-CoA <=> 3-Oxododecanoyl-CoA. Reaction R04741. No gene is listed for this step.
12. 3-Oxododecanoyl-CoA <=> Decanoyl-CoA + Acetyl-CoA. Decanoyl-CoA + Acetyl-CoA <=> CoA + 3-Oxododecanoyl-CoA (R04742, EC 2.3.1.16). Catalysed by acetyl-CoA acyltransferase: KI388_07870.
13. Decanoyl-CoA <=> trans-Dec-2-enoyl-CoA. Decanoyl-CoA + FAD <=> trans-Dec-2-enoyl-CoA + FADH2 (R04754, EC 1.3.8.7). Catalysed by acyl-CoA dehydrogenase: KI388_05190.
14. trans-Dec-2-enoyl-CoA <=> (S)-Hydroxydecanoyl-CoA. Reaction R04744. No gene is listed for this step.
15. (S)-Hydroxydecanoyl-CoA <=> 3-Oxodecanoyl-CoA. Reaction R04743. No gene is listed for this step.
16. 3-Oxodecanoyl-CoA <=> Octanoyl-CoA + Acetyl-CoA. Octanoyl-CoA + Acetyl-CoA <=> CoA + 3-Oxodecanoyl-CoA (R03778, EC 2.3.1.16). Catalysed by acetyl-CoA acyltransferase: KI388_07870.
17. Octanoyl-CoA <=> trans-Oct-2-enoyl-CoA. Octanoyl-CoA + FAD <=> trans-Oct-2-enoyl-CoA + FADH2 (R03777, EC 1.3.8.7). Catalysed by acyl-CoA dehydrogenase: KI388_05190.
18. trans-Oct-2-enoyl-CoA <=> (S)-3-Hydroxyoctanoyl-CoA. Reaction R04746. No gene is listed for this step.
19. (S)-3-Hydroxyoctanoyl-CoA <=> 3-Oxooctanoyl-CoA. Reaction R04745. No gene is listed for this step.
20. 3-Oxooctanoyl-CoA <=> Hexanoyl-CoA + Acetyl-CoA. Hexanoyl-CoA + Acetyl-CoA <=> CoA + 3-Oxooctanoyl-CoA (R04747, EC 2.3.1.16). Catalysed by acetyl-CoA acyltransferase: KI388_07870.
21. Hexanoyl-CoA <=> trans-Hex-2-enoyl-CoA. Hexanoyl-CoA + FAD <=> trans-Hex-2-enoyl-CoA + FADH2 (R04751, EC 1.3.8.7). Catalysed by acyl-CoA dehydrogenase: KI388_05190.
22. trans-Hex-2-enoyl-CoA <=> (S)-Hydroxyhexanoyl-CoA. Reaction R04749. No gene is listed for this step.
23. (S)-Hydroxyhexanoyl-CoA <=> 3-Oxohexanoyl-CoA. Reaction R04748. No gene is listed for this step.
24. 3-Oxohexanoyl-CoA <=> Butanoyl-CoA + Acetyl-CoA. Acetyl-CoA + Butanoyl-CoA <=> CoA + 3-Oxohexanoyl-CoA (R01177, EC 2.3.1.16, 2.3.1.9). Catalysed by acetyl-CoA C-acetyltransferase: KI388_01770, KI388_04995; acetyl-CoA acyltransferase: KI388_07870.
25. Butanoyl-CoA <=> Crotonoyl-CoA. Butanoyl-CoA + FAD <=> FADH2 + Crotonoyl-CoA (R01175, EC 1.3.8.7). Catalysed by acyl-CoA dehydrogenase: KI388_05190.
26. Crotonoyl-CoA <=> (S)-3-Hydroxybutanoyl-CoA. (S)-3-Hydroxybutanoyl-CoA <=> Crotonoyl-CoA + H2O (R03026, EC 4.2.1.150, 4.2.1.17). Catalysed by short-chain-enoyl-CoA hydratase: KI388_04670; enoyl-CoA hydratase / 3-hydroxyacyl-CoA dehydrogenase: KI388_08435.
27. (S)-3-Hydroxybutanoyl-CoA <=> Acetoacetyl-CoA. (S)-3-Hydroxybutanoyl-CoA + NAD+ <=> Acetoacetyl-CoA + NADH + H+ (R01975, EC 1.1.1.35). Catalysed by enoyl-CoA hydratase / 3-hydroxyacyl-CoA dehydrogenase: KI388_08435.
28. Acetoacetyl-CoA <=> Acetyl-CoA. Reaction R00238 (KI388_01770, KI388_04995, KI388_07870), as in step 1 of reaction sequence 8.

Reaction sequence 33 (genes listed for only part of it)
1. Acetyl-CoA <=> Pyruvate. Reaction R01196 (KI388_02450, KI388_02445, KI388_02320, KI388_02315), as in the alternative to steps 1-3 of reaction sequence 30.
2. Pyruvate <=> Phosphoenolpyruvate. ATP + Pyruvate + H2O <=> AMP + Phosphoenolpyruvate + Orthophosphate (R00199, EC 2.7.9.2). Catalysed by pyruvate, water dikinase: ppsA (KI388_01530).
3. Phosphoenolpyruvate <=> Oxaloacetate. Orthophosphate + Oxaloacetate <=> H2O + Phosphoenolpyruvate + CO2 (R00345, EC 4.1.1.31). Catalysed by phosphoenolpyruvate carboxylase: ppc (KI388_11430).
4. Oxaloacetate <=> (S)-Malate. Reaction R00342 (KI388_13355), as in step 10 of reaction sequence 1.
5. (S)-Malate <=> Fumarate. Reaction R01082 (KI388_05875), as in step 9 of reaction sequence 1.
6. Fumarate <=> Succinate. Reaction R02164 (KI388_10545, KI388_13180, KI388_10550, sdhC, KI388_10555), as in step 8 of reaction sequence 1.
7. Succinate <=> Succinyl-CoA. Reaction R00405 (sucD, sucC), as in step 7 of reaction sequence 1.
8. Succinyl-CoA <=> 2-Oxoglutarate. Reaction R01197 (KI388_02320, KI388_02315), as in the alternative to steps 4-5 of reaction sequence 1.
9. 2-Oxoglutarate <=> Isocitrate. Reaction R00267 (icd), as in step 3 of reaction sequence 1.
10. Isocitrate <=> cis-Aconitate. Reaction R01900 (KI388_14205), as in step 2 of reaction sequence 1.
11. cis-Aconitate <=> Citrate. Reaction R01325 (KI388_14205), as in step 2 of reaction sequence 1.
12. Citrate <=> (3S)-Citryl-CoA. Reaction R01322. No gene is listed for this step.
13. (3S)-Citryl-CoA <=> Oxaloacetate + Acetyl-CoA. Reaction R00354. No gene is listed for this step.

Reaction sequence 34 (genes listed for only part of it)
1. alpha-D-Glucose <=> alpha-D-Glucose 6-phosphate. ATP + alpha-D-Glucose <=> ADP + alpha-D-Glucose 6-phosphate (R01786, EC 2.7.1.2). Catalysed by glucokinase: KI388_13855.
2. alpha-D-Glucose 6-phosphate <=> D-Fructose 6-phosphate (R13199, EC 5.3.1.9). Catalysed by glucose-6-phosphate isomerase: KI388_09165.
3. D-Fructose 6-phosphate <=> D-Fructose 1,6-bisphosphate. Reaction R00756 or R05805. No gene is listed for this step.
4. D-Fructose 1,6-bisphosphate <=> Glycerone phosphate + D-Glyceraldehyde 3-phosphate (R01068, EC 4.1.2.13). Catalysed by fructose-bisphosphate aldolase, class I: KI388_12250; fructose-bisphosphate aldolase / 2-amino-3,7-dideoxy-D-threo-hept-6-ulosonate synthase: KI388_05335.
5. Glycerone phosphate <=> D-Glyceraldehyde 3-phosphate. Reaction R01015 (tpiA), as in step 1 of reaction sequence 7.
6. D-Glyceraldehyde 3-phosphate <=> 3-Phospho-D-glyceroyl phosphate. Reaction R01061 (gap, KI388_07820), as in step 2 of reaction sequence 7. Alternatively: Reaction R01063 (KI388_07820), as in step 2 of reaction sequence 7.
7. 3-Phospho-D-glyceroyl phosphate <=> 3-Phospho-D-glycerate. Reaction R01512 (KI388_12480), as in step 3 of reaction sequence 7.
8. 3-Phospho-D-glycerate <=> 2-Phospho-D-glycerate. Reaction R01518 (gpmI), as in step 4 of reaction sequence 7.
9. 2-Phospho-D-glycerate <=> Phosphoenolpyruvate. Reaction R00658 (eno), as in step 5 of reaction sequence 7.
10. Phosphoenolpyruvate <=> Pyruvate. Reaction R00200 (pyk), as in step 6 of reaction sequence 7.

Reaction sequence 35 (genes listed for only part of it)
1. L-Aspartate <=> 4-Phospho-L-aspartate. Reaction R00480 (KI388_13530), as in step 1 of reaction sequence 11.
2. 4-Phospho-L-aspartate <=> L-Aspartate 4-semialdehyde. Reaction R02291 (asd), as in step 2 of reaction sequence 11.
3. L-Aspartate 4-semialdehyde <=> (2S,4S)-4-Hydroxy-2,3,4,5-tetrahydrodipicolinate. L-Aspartate 4-semialdehyde + Pyruvate <=> (2S,4S)-4-Hydroxy-2,3,4,5-tetrahydrodipicolinate + H2O (R10147, EC 4.3.3.7). Catalysed by 4-hydroxy-tetrahydrodipicolinate synthase: dapA (KI388_02170).
4. (2S,4S)-4-Hydroxy-2,3,4,5-tetrahydrodipicolinate <=> 2,3,4,5-Tetrahydrodipicolinate. 2,3,4,5-Tetrahydrodipicolinate + NAD+ + H2O <=> (2S,4S)-4-Hydroxy-2,3,4,5-tetrahydrodipicolinate + NADH + H+ (R04198, EC 1.17.1.8). Catalysed by 4-hydroxy-tetrahydrodipicolinate reductase: dapB (KI388_02165). Alternatively: 2,3,4,5-Tetrahydrodipicolinate + NADP+ + H2O <=> (2S,4S)-4-Hydroxy-2,3,4,5-tetrahydrodipicolinate + NADPH + H+ (R04199, EC 1.17.1.8). Catalysed by 4-hydroxy-tetrahydrodipicolinate reductase: dapB.
5. 2,3,4,5-Tetrahydrodipicolinate <=> N-Succinyl-2-L-amino-6-oxoheptanedioate. Succinyl-CoA + 2,3,4,5-Tetrahydrodipicolinate + H2O <=> CoA + N-Succinyl-2-L-amino-6-oxoheptanedioate (R04365, EC 2.3.1.117). Catalysed by 2,3,4,5-tetrahydropyridine-2,6-dicarboxylate N-succinyltransferase: KI388_02160.
6. N-Succinyl-2-L-amino-6-oxoheptanedioate <=> N-Succinyl-LL-2,6-diaminoheptanedioate. Reaction R04475. No gene is listed for this step.
7. N-Succinyl-LL-2,6-diaminoheptanedioate <=> LL-2,6-Diaminoheptanedioate. N-Succinyl-LL-2,6-diaminoheptanedioate + H2O <=> Succinate + LL-2,6-Diaminoheptanedioate (R02734, EC 3.5.1.18). Catalysed by succinyl-diaminopimelate desuccinylase: KI388_02145, KI388_14535.
8. LL-2,6-Diaminoheptanedioate <=> meso-2,6-Diaminoheptanedioate (R02735, EC 5.1.1.7). Catalysed by diaminopimelate epimerase: dapF (KI388_02150).
9. meso-2,6-Diaminoheptanedioate <=> L-Lysine. meso-2,6-Diaminoheptanedioate <=> L-Lysine + CO2 (R00451, EC 4.1.1.20). Catalysed by diaminopimelate decarboxylase: lysA (KI388_02155).

Reaction sequence 36 (genes listed for only part of it)
1. L-Aspartate <=> 4-Phospho-L-aspartate. Reaction R00480 (KI388_13530), as in step 1 of reaction sequence 11.
2. 4-Phospho-L-aspartate <=> L-Aspartate 4-semialdehyde. Reaction R02291 (asd), as in step 2 of reaction sequence 11.
3. L-Aspartate 4-semialdehyde <=> L-Homoserine. Reaction R01773 (KI388_14410), as in step 3 of reaction sequence 11. Alternatively: Reaction R01775 (KI388_14410), as in step 3 of reaction sequence 11.
4. L-Homoserine <=> O-Succinyl-L-homoserine. Succinyl-CoA + L-Homoserine <=> CoA + O-Succinyl-L-homoserine (R01777, EC 2.3.1.46). Catalysed by homoserine O-acetyltransferase/O-succinyltransferase: metX (KI388_11940).
5. O-Succinyl-L-homoserine <=> L-Cystathionine. Reaction R03260. No gene is listed for this step.
6. From the product of step 3: L-Homoserine <=> O-Phospho-L-homoserine. Reaction R01771 (KI388_09235), as in step 4 of reaction sequence 11.
7. O-Phospho-L-homoserine <=> L-Cystathionine. Reaction R13363. No gene is listed for this step.
8. L-Cystathionine <=> L-Homocysteine. Reaction R01286. No gene is listed for this step.
9. L-Homocysteine <=> L-Methionine. 5-Methyltetrahydropteroyltri-L-glutamate + L-Homocysteine <=> Tetrahydropteroyltri-L-glutamate + L-Methionine (R04405, EC 2.1.1.14). Catalysed by 5-methyltetrahydropteroyltriglutamate--homocysteine methyltransferase: KI388_03200, KI388_11045, KI388_11050.

Reaction sequence 37
1. L-Glutamyl-tRNA(Glu) <=> (S)-4-Amino-5-oxopentanoate. L-Glutamyl-tRNA(Glu) + NADPH + H+ <=> (S)-4-Amino-5-oxopentanoate + tRNA(Glu) + NADP+ (R04109, EC 1.2.1.70). Catalysed by glutamyl-tRNA reductase: hemA (KI388_04170).
2. (S)-4-Amino-5-oxopentanoate <=> 5-Aminolevulinate. 5-Aminolevulinate <=> (S)-4-Amino-5-oxopentanoate (R02272, EC 5.4.3.8). Catalysed by glutamate-1-semialdehyde 2,1-aminomutase: KI388_13060.
3. 5-Aminolevulinate <=> Porphobilinogen. 2 5-Aminolevulinate <=> Porphobilinogen + 2 H2O (R00036, EC 4.2.1.24). Catalysed by porphobilinogen synthase: hemB (KI388_13665).
4. Porphobilinogen <=> Hydroxymethylbilane. 4 Porphobilinogen + H2O <=> Hydroxymethylbilane + 4 Ammonia (R00084, EC 2.5.1.61). Catalysed by hydroxymethylbilane synthase: hemC (KI388_10225).
5. Hydroxymethylbilane <=> Uroporphyrinogen III. Hydroxymethylbilane <=> Uroporphyrinogen III + H2O (R03165, EC 4.2.1.75). Catalysed by uroporphyrinogen-III synthase: KI388_10235.
6. Uroporphyrinogen III <=> Precorrin 2. 2 S-Adenosyl-L-methionine + Uroporphyrinogen III <=> 2 S-Adenosyl-L-homocysteine + Precorrin 2 (R03194, EC 2.1.1.107). Catalysed by uroporphyrin-III C-methyltransferase: cobA (KI388_10230).
7. Precorrin 2 <=> Sirohydrochlorin. Precorrin 2 + NAD+ <=> Sirohydrochlorin + NADH + H+ (R03947, EC 1.3.1.76). Catalysed by precorrin-2 dehydrogenase: KI388_04165.

The pathway described above: Metabolic pathways - Halorubrum sp. 2020YC2
KEGG pathway hazz01100
